Cardiolipin Biosynthesis CL(a-13:0/i-22:0/i-20:0/i-24:0)[rac] (SMP0582735)

Organism: Bos taurus
Category: Metabolite Pathway / Metabolic
Propagated by homology from SMP0489922

Summary:
Cardiolipin (CL) is an important component of the inner mitochondrial membrane where it constitutes about 20% of the total lipid composition. It is essential for the optimal function of numerous enzymes that are involved in mitochondrial energy metabolism (Wikipedia). Cardiolipin biosynthesis occurs mainly in the mitochondria, but there also exists an alternative synthesis route for CDP-diacylglycerol that takes place in the endoplasmic reticulum. This second route may supplement this pathway. All membrane-localized enzymes are coloured dark green in the image. First, dihydroxyacetone phosphate (or glycerone phosphate) from glycolysis is used by the cytosolic enzyme glycerol-3-phosphate dehydrogenase [NAD(+)] to synthesize sn-glycerol 3-phosphate. Second, the mitochondrial outer membrane enzyme glycerol-3-phosphate acyltransferase esterifies an acyl-group to the sn-1 position of sn-glycerol 3-phosphate to form 1-acyl-sn-glycerol 3-phosphate (lysophosphatidic acid or LPA). Third, the enzyme 1-acyl-sn-glycerol-3-phosphate acyltransferase converts LPA into phosphatidic acid (PA or 1,2-diacyl-sn-glycerol 3-phosphate) by esterifying an acyl-group to the sn-2 position of the glycerol backbone. PA is then transferred to the inner mitochondrial membrane to continue cardiolipin synthesis. Fourth, magnesium-dependent phosphatidate cytidylyltransferase catalyzes the conversion of PA into CDP-diacylglycerol. Fifth, CDP-diacylglycerol--glycerol-3-phosphate 3-phosphatidyltransferase synthesizes phosphatidylglycerophosphate (PGP). Sixth, phosphatidylglycerophosphatase and protein-tyrosine phosphatase dephosphorylates PGP to form phosphatidylglycerol (PG). Last, cardiolipin synthase catalyzes the synthesis of cardiolipin by transferring a phosphatidyl group from a second CDP-diacylglycerol to PG. It requires a divalent metal cation cofactor.

Reactions among these elements:
1. Dihydroxyacetone phosphate + NADH => Glycerol 3-phosphate + NAD; enzyme: Glycerol-3-phosphate dehydrogenase [NAD(+)], cytoplasmic (GPD1)
2. Anteisotridecanoyl-CoA + Glycerol 3-phosphate => Coenzyme A + LysoPA(a-13:0/0:0); enzyme: Glycerol-3-phosphate acyltransferase
3. LysoPA(a-13:0/0:0) + Isodocosanoyl-CoA => PA(a-13:0/i-22:0) + Coenzyme A; enzyme: 1-Acyl-sn-glycerol-3-phosphate acyltransferase epsilon
4. Cytidine triphosphate + PA(a-13:0/i-22:0) => Pyrophosphate + CDP-DG(a-13:0/i-22:0); enzyme: Phosphatidate cytidylyltransferase 2
5. CDP-DG(a-13:0/i-22:0) + Glycerol 3-phosphate => PGP(a-13:0/i-22:0) + Cytidine monophosphate; enzyme: CDP-diacylglycerol--glycerol-3-phosphate 3-phosphatidyltransferase, mitochondrial

Proteins:
Glycerol-3-phosphate dehydrogenase [NAD(+)], cytoplasmic (GPD1, Q5EA88); Glycerol-3-phosphate dehydrogenase [NAD(+)], cytoplasmic (GPD1, Q2HJE6); Phosphatidate cytidylyltransferase 2 (CDS2, A0JNC1); CDP-diacylglycerol--glycerol-3-phosphate 3-phosphatidyltransferase, mitochondrial (PGS1, Q2KJ28); Glycerol-3-phosphate acyltransferase; 1-Acyl-sn-glycerol-3-phosphate acyltransferase epsilon; Phosphatidylglycerophosphatase and protein-tyrosine phosphatase 1; Cardiolipin synthase

Genes in the diagram:
GPAM, AGPAT4, PTPMT1, CRLS1

Metabolites:
Anteisotridecanoyl-CoA; CDP-DG(a-13:0/i-22:0); CDP-DG(i-20:0/i-24:0); Coenzyme A; Cytidine monophosphate; Cytidine triphosphate; Dihydroxyacetone phosphate; Glycerol 3-phosphate; Hydrogen Ion; Isodocosanoyl-CoA; LysoPA(a-13:0/0:0); NAD; NADH; PA(a-13:0/i-22:0); PG(16:0/16:0); PGP(a-13:0/i-22:0); Phosphate; Pyrophosphate; Water

References:
PMID 16305752, PMID 16276094, PMID 19393038